One subsystem of EMBL GEMs Desulfitobacterium hafniense DCB 2, a genome-scale metabolic model of Desulfitobacterium hafniense DCB 2: 103 reactions and 46 genes.
The model file names no subsystems; reactions are grouped by the subsystem or pathway that their identifiers have in BiGG, VMH, KEGG or MetaCyc, so a group may be only a fragment of its pathway.

1. 3-oxoacyl-[acyl-carrier-protein] reductase (n-C4:0), EC 1.1.1.100
   Acetoacetyl-ACP + H+ + NADPH <=> (3R)-3-Hydroxyacyl-[acyl-carrier protein] + NADP+  (cytosol)
   Genes: WP_015942877.1 or WP_015943847.1 or WP_015944814.1

2. 3-hydroxyacyl-[acyl-carrier-protein] dehydratase (n-C4:0), EC 4.2.1.58
   (3R)-3-Hydroxyacyl-[acyl-carrier protein] => But-2-enoyl-[acyl-carrier protein] + H2O  (cytosol)
   Genes: WP_005815550.1

3. Enoyl-[acyl-carrier-protein] reductase (NADH) (n-C4:0), EC 2.3.1.-
   But-2-enoyl-[acyl-carrier protein] + H+ + NADH => Butyryl-ACP (n-C4:0ACP) + NAD+  (cytosol)
   Genes: WP_015944816.1

4. 3-oxoacyl-[acyl-carrier-protein] synthase (n-C6:0), EC 2.3.1.86
   Butyryl-ACP (n-C4:0ACP) + H+ + Malonyl-[acyl-carrier protein] => 3-Oxohexanoyl-[acyl-carrier protein] + Acyl carrier protein + CO2  (cytosol)
   Genes: WP_015944813.1 or WP_015944817.1

5. 3-oxoacyl-[acyl-carrier-protein] reductase (n-C6:0), EC 2.3.1.86
   3-Oxohexanoyl-[acyl-carrier protein] + H+ + NADPH <=> (R)-3-Hydroxyhexanoyl-[acyl-carrier protein] + NADP+  (cytosol)
   Genes: WP_015942877.1 or WP_015943847.1 or WP_015944814.1

6. 3-hydroxyacyl-[acyl-carrier-protein] dehydratase (n-C6:0), EC 4.2.1.59
   (R)-3-Hydroxyhexanoyl-[acyl-carrier protein] => H2O + Trans-Hex-2-enoyl-[acyl-carrier protein]  (cytosol)
   Genes: WP_005815550.1

7. Enoyl-[acyl-carrier-protein] reductase (NADH) (n-C6:0), EC 2.3.1.-
   H+ + NADH + Trans-Hex-2-enoyl-[acyl-carrier protein] => Hexanoyl-ACP (n-C6:0ACP) + NAD+  (cytosol)
   Genes: WP_015944816.1

8. 3-oxoacyl-[acyl-carrier-protein] synthase (n-C8:0), EC 2.3.1.86
   H+ + Hexanoyl-ACP (n-C6:0ACP) + Malonyl-[acyl-carrier protein] => 3-Oxooctanoyl-[acyl-carrier protein] + Acyl carrier protein + CO2  (cytosol)
   Genes: WP_015944813.1 or WP_015944817.1

9. 3-oxoacyl-[acyl-carrier-protein] reductase (n-C8:0), EC 2.3.1.86
   3-Oxooctanoyl-[acyl-carrier protein] + H+ + NADPH <=> (R)-3-Hydroxyoctanoyl-[acyl-carrier protein] + NADP+  (cytosol)
   Genes: WP_015942877.1 or WP_015943847.1 or WP_015944814.1

10. 3-hydroxyacyl-[acyl-carrier-protein] dehydratase (n-C8:0), EC 4.2.1.59
   (R)-3-Hydroxyoctanoyl-[acyl-carrier protein] => H2O + Trans-Oct-2-enoyl-[acyl-carrier protein]  (cytosol)
   Genes: WP_005815550.1

11. Enoyl-[acyl-carrier-protein] reductase (NADH) (n-C8:0), EC 2.3.1.-
   H+ + NADH + Trans-Oct-2-enoyl-[acyl-carrier protein] => NAD+ + Octanoyl-ACP (n-C8:0ACP)  (cytosol)
   Genes: WP_015944816.1

12. 3-oxoacyl-[acyl-carrier-protein] synthase (n-C10:0), EC 2.3.1.86
   H+ + Malonyl-[acyl-carrier protein] + Octanoyl-ACP (n-C8:0ACP) => 3-Oxodecanoyl-[acyl-carrier protein] + Acyl carrier protein + CO2  (cytosol)
   Genes: WP_015944813.1 or WP_015944817.1

13. 3-oxoacyl-[acyl-carrier-protein] reductase (n-C10:0), EC 2.3.1.86
   3-Oxodecanoyl-[acyl-carrier protein] + H+ + NADPH <=> (R)-3-Hydroxydecanoyl-[acyl-carrier protein] + NADP+  (cytosol)
   Genes: WP_015942877.1 or WP_015943847.1 or WP_015944814.1

14. 3-hydroxyacyl-[acyl-carrier-protein] dehydratase (n-C10:0), EC 4.2.1.59
   (R)-3-Hydroxydecanoyl-[acyl-carrier protein] => H2O + Trans-Dec-2-enoyl-[acyl-carrier protein]  (cytosol)
   Genes: WP_005815550.1

15. Enoyl-[acyl-carrier-protein] reductase (NADH) (n-C10:0), EC 2.3.1.-
   H+ + NADH + Trans-Dec-2-enoyl-[acyl-carrier protein] => Decanoyl-ACP (n-C10:0ACP) + NAD+  (cytosol)
   Genes: WP_015944816.1

16. 3-oxoacyl-[acyl-carrier-protein] synthase (n-C12:0), EC 2.3.1.86
   Decanoyl-ACP (n-C10:0ACP) + H+ + Malonyl-[acyl-carrier protein] => 3-Oxododecanoyl-[acyl-carrier protein] + Acyl carrier protein + CO2  (cytosol)
   Genes: WP_015944813.1 or WP_015944817.1

17. 3-oxoacyl-[acyl-carrier-protein] reductase (n-C12:0), EC 2.3.1.86
   3-Oxododecanoyl-[acyl-carrier protein] + H+ + NADPH <=> (R)-3-Hydroxydodecanoyl-[acyl-carrier protein] + NADP+  (cytosol)
   Genes: WP_015942877.1 or WP_015943847.1 or WP_015944814.1

18. 3-hydroxyacyl-[acyl-carrier-protein] dehydratase (n-C12:0), EC 4.2.1.59
   (R)-3-Hydroxydodecanoyl-[acyl-carrier protein] => H2O + Trans-Dodec-2-enoyl-[acyl-carrier protein]  (cytosol)
   Genes: WP_005815550.1

19. Enoyl-[acyl-carrier-protein] reductase (NADH) (n-C12:0), EC 2.3.1.-
   H+ + NADH + Trans-Dodec-2-enoyl-[acyl-carrier protein] => Dodecanoyl-ACP (n-C12:0ACP) + NAD+  (cytosol)
   Genes: WP_015944816.1

20. 3-oxoacyl-[acyl-carrier-protein] synthase (n-C14:0), EC 2.3.1.86
   Dodecanoyl-ACP (n-C12:0ACP) + H+ + Malonyl-[acyl-carrier protein] => 3-Oxotetradecanoyl-[acyl-carrier protein] + Acyl carrier protein + CO2  (cytosol)
   Genes: WP_015944813.1 or WP_015944817.1

21. 3-oxoacyl-[acyl-carrier-protein] reductase (n-C14:0), EC 2.3.1.86
   3-Oxotetradecanoyl-[acyl-carrier protein] + H+ + NADPH <=> (R)-3-Hydroxytetradecanoyl-[acyl-carrier protein] + NADP+  (cytosol)
   Genes: WP_015942877.1 or WP_015943847.1 or WP_015944814.1

22. 3-hydroxyacyl-[acyl-carrier-protein] dehydratase (n-C14:0), EC 4.2.1.59
   (R)-3-Hydroxytetradecanoyl-[acyl-carrier protein] => H2O + Trans-Tetradec-2-enoyl-[acyl-carrier protein]  (cytosol)
   Genes: WP_005815550.1

23. Enoyl-[acyl-carrier-protein] reductase (NADH) (n-C14:0), EC 2.3.1.-
   H+ + NADH + Trans-Tetradec-2-enoyl-[acyl-carrier protein] => Myristoyl-ACP (n-C14:0ACP) + NAD+  (cytosol)
   Genes: WP_015944816.1

24. 3-oxoacyl-[acyl-carrier-protein] synthase (n-C16:0), EC 2.3.1.86
   H+ + Malonyl-[acyl-carrier protein] + Myristoyl-ACP (n-C14:0ACP) => 3-Oxohexadecanoyl-[acyl-carrier protein] + Acyl carrier protein + CO2  (cytosol)
   Genes: WP_015944813.1 or WP_015944817.1

25. 3-oxoacyl-[acyl-carrier-protein] reductase (n-C16:0), EC 2.3.1.86
   3-Oxohexadecanoyl-[acyl-carrier protein] + H+ + NADPH <=> R-3-hydroxypalmitoyl-[acyl-carrier protein] + NADP+  (cytosol)
   Genes: WP_015942877.1 or WP_015943847.1 or WP_015944814.1

26. 3-hydroxyacyl-[acyl-carrier-protein] dehydratase (n-C16:0), EC 4.2.1.59
   R-3-hydroxypalmitoyl-[acyl-carrier protein] => H2O + Trans-Hexadec-2-enoyl-[acyl-carrier protein]  (cytosol)
   Genes: WP_005815550.1

27. Enoyl-[acyl-carrier-protein] reductase (NADH) (n-C16:0), EC 1.3.1.9
   H+ + NADH + Trans-Hexadec-2-enoyl-[acyl-carrier protein] => NAD+ + Palmitoyl-ACP (n-C16:0ACP)  (cytosol)
   Genes: WP_015944816.1

28. 3-oxoacyl-[acyl-carrier-protein] synthase (n-C18:0), EC 2.3.1.41
   H+ + Malonyl-[acyl-carrier protein] + Palmitoyl-ACP (n-C16:0ACP) => 3-Oxooctadecanoyl-[acyl-carrier protein] + Acyl carrier protein + CO2  (cytosol)
   Genes: WP_015944813.1 or WP_015944817.1

29. 3-oxoacyl-[acyl-carrier-protein] reductase (n-C18:0), EC 1.1.1.100
   3-Oxooctadecanoyl-[acyl-carrier protein] + H+ + NADPH <=> (R)-3-Hydroxyoctadecanoyl-[acyl-carrier protein] + NADP+  (cytosol)
   Genes: WP_015942877.1 or WP_015943847.1 or WP_015944814.1

30. 3-hydroxyacyl-[acyl-carrier-protein] dehydratase (n-C18:0), EC 4.2.1.61
   (R)-3-Hydroxyoctadecanoyl-[acyl-carrier protein] => H2O + Trans-octadec-2-enoyl-[acyl-carrier protein]  (cytosol)
   Genes: WP_005815550.1

31. Enoyl-[acyl-carrier-protein] reductase (NADH) (n-C18:0), EC 1.3.1.9
   H+ + NADH + Trans-octadec-2-enoyl-[acyl-carrier protein] => NAD+ + Octadecanoyl-ACP (n-C18:0ACP)  (cytosol)
   Genes: WP_015944816.1

32. Acyl-[acyl-carrier-protein] synthetase  (n-C18:0), EC 6.2.1.20
   Acyl carrier protein + ATP + Octadecanoate (n-C18:0) => AMP + Octadecanoyl-ACP (n-C18:0ACP) + Diphosphate  (cytosol)

33. Trans-2-decenoyl-ACP isomerase
   Trans-Dec-2-enoyl-[acyl-carrier protein] <=> Cis-dec-3-enoyl-[acyl-carrier protein] (n-C10:1)  (cytosol)

34. 3-oxoacyl-[acyl-carrier-protein] synthase (n-C12:1), EC 2.3.1.41
   Cis-dec-3-enoyl-[acyl-carrier protein] (n-C10:1) + H+ + Malonyl-[acyl-carrier protein] => 3-oxo-cis-dodec-5-enoyl-[acyl-carrier protein] + Acyl carrier protein + CO2  (cytosol)
   Genes: WP_015944813.1 or WP_015944817.1

35. 3-oxoacyl-[acyl-carrier-protein] reductase (n-C12:1), EC 1.1.1.100
   3-oxo-cis-dodec-5-enoyl-[acyl-carrier protein] + H+ + NADPH => (R)-3-hydroxy-cis-dodec-5-enoyl-[acyl-carrier protein] + NADP+  (cytosol)
   Genes: WP_015942877.1 or WP_015943847.1 or WP_015944814.1

36. 3-hydroxyacyl-[acyl-carrier-protein] dehydratase (n-C12:1), EC 4.2.1.61
   (R)-3-hydroxy-cis-dodec-5-enoyl-[acyl-carrier protein] => H2O + Trans-3-cis-5-dodecenoyl-[acyl-carrier protein]  (cytosol)
   Genes: WP_005815550.1

37. Enoyl-[acyl-carrier-protein] reductase (NADH) (n-C12:1), EC 1.3.1.9
   H+ + NADH + Trans-3-cis-5-dodecenoyl-[acyl-carrier protein] => Cis-dodec-5-enoyl-[acyl-carrier protein] (n-C12:1) + NAD+  (cytosol)
   Genes: WP_015944816.1

38. 3-oxoacyl-[acyl-carrier-protein] synthase (n-C14:1), EC 2.3.1.41
   Cis-dodec-5-enoyl-[acyl-carrier protein] (n-C12:1) + H+ + Malonyl-[acyl-carrier protein] => 3-oxo-cis-myristol-7-eoyl-[acyl-carrier protein] + Acyl carrier protein + CO2  (cytosol)
   Genes: WP_015944813.1 or WP_015944817.1

39. 3-oxoacyl-[acyl-carrier-protein] reductase (n-C14:1), EC 1.1.1.100
   3-oxo-cis-myristol-7-eoyl-[acyl-carrier protein] + H+ + NADPH => (R)-3-hydroxy-cis-myristol-7-eoyl-[acyl-carrier protein] + NADP+  (cytosol)
   Genes: WP_015942877.1 or WP_015943847.1 or WP_015944814.1

40. 3-hydroxyacyl-[acyl-carrier-protein] dehydratase (n-C14:1), EC 4.2.1.61
   (R)-3-hydroxy-cis-myristol-7-eoyl-[acyl-carrier protein] => H2O + Trans-3-cis-7-myristoleoyl-[acyl-carrier protein]  (cytosol)
   Genes: WP_005815550.1

41. Enoyl-[acyl-carrier-protein] reductase (NADH) (n-C14:1), EC 1.3.1.9
   H+ + NADH + Trans-3-cis-7-myristoleoyl-[acyl-carrier protein] => NAD+ + Cis-tetradec-7-enoyl-[acyl-carrier protein] (n-C14:1)  (cytosol)
   Genes: WP_015944816.1

42. 3-oxoacyl-[acyl-carrier-protein] synthase (n-C16:1), EC 2.3.1.41
   H+ + Malonyl-[acyl-carrier protein] + Cis-tetradec-7-enoyl-[acyl-carrier protein] (n-C14:1) => 3-oxo-cis-palm-9-eoyl-[acyl-carrier protein] + Acyl carrier protein + CO2  (cytosol)
   Genes: WP_015944813.1 or WP_015944817.1

43. 3-oxoacyl-[acyl-carrier-protein] reductase (n-C16:1), EC 1.1.1.100
   3-oxo-cis-palm-9-eoyl-[acyl-carrier protein] + H+ + NADPH => (R)-3-hydroxy-cis-palm-9-eoyl-[acyl-carrier protein] + NADP+  (cytosol)
   Genes: WP_015942877.1 or WP_015943847.1 or WP_015944814.1

44. 3-hydroxyacyl-[acyl-carrier-protein] dehydratase (n-C16:1), EC 4.2.1.61
   (R)-3-hydroxy-cis-palm-9-eoyl-[acyl-carrier protein] => H2O + Trans-3-cis-9-palmitoleoyl-[acyl-carrier protein]  (cytosol)
   Genes: WP_005815550.1

45. Enoyl-[acyl-carrier-protein] reductase (NADH) (n-C16:1), EC 1.3.1.9
   H+ + NADH + Trans-3-cis-9-palmitoleoyl-[acyl-carrier protein] => Cis-hexadec-9-enoyl-[acyl-carrier protein] (n-C16:1) + NAD+  (cytosol)
   Genes: WP_015944816.1

46. 3-oxoacyl-[acyl-carrier-protein] synthase (n-C18:1), EC 2.3.1.179
   H+ + Cis-hexadec-9-enoyl-[acyl-carrier protein] (n-C16:1) + Malonyl-[acyl-carrier protein] => 3-oxo-cis-vacc-11-enoyl-[acyl-carrier protein] + Acyl carrier protein + CO2  (cytosol)
   Genes: WP_015944813.1 or WP_015944817.1

47. 3-oxoacyl-[acyl-carrier-protein] reductase (n-C18:1), EC 1.1.1.100
   3-oxo-cis-vacc-11-enoyl-[acyl-carrier protein] + H+ + NADPH => (R)-3-hydroxy-cis-vacc-11-enoyl-[acyl-carrier protein] + NADP+  (cytosol)
   Genes: WP_015942877.1 or WP_015943847.1 or WP_015944814.1

48. 3-hydroxyacyl-[acyl-carrier-protein] dehydratase (n-C18:1), EC 4.2.1.61
   (R)-3-hydroxy-cis-vacc-11-enoyl-[acyl-carrier protein] => H2O + Trans-3-cis-11-vacceoyl-[acyl-carrier protein]  (cytosol)
   Genes: WP_005815550.1

49. Enoyl-[acyl-carrier-protein] reductase (NADH) (n-C18:1), EC 1.3.1.9
   H+ + NADH + Trans-3-cis-11-vacceoyl-[acyl-carrier protein] => NAD+ + Cis-octadec-11-enoyl-[acyl-carrier protein] (n-C18:1)  (cytosol)
   Genes: WP_015944816.1

50. D-alanine-D-alanine ligase (reversible), EC 6.3.2.4
   2 D-Alanine + ATP <=> ADP + D-Alanyl-D-alanine + H+ + Phosphate  (cytosol)
   Genes: WP_015944188.1 or WP_015944991.1

51. UDP-N-acetylmuramoyl-L-alanyl-D-glutamyl-meso-2,6-diaminopimeloyl-D-alanyl-D-alanine synthetase, EC 6.3.2.10
   D-Alanyl-D-alanine + ATP + UDP-N-acetylmuramoyl-L-alanyl-D-gamma-glutamyl-meso-2,6-diaminopimelate => ADP + H+ + Phosphate + UDP-N-acetylmuramoyl-L-alanyl-D-glutamyl-meso-2,6-diaminopimeloyl-D-alanyl-D-alanine  (cytosol)
   Genes: WP_005811392.1 or WP_015943581.1

52. Phospho-N-acetylmuramoyl-pentapeptide-transferase (meso-2,6-diaminopimelate), EC 2.7.8.13
   Undecaprenyl phosphate + UDP-N-acetylmuramoyl-L-alanyl-D-glutamyl-meso-2,6-diaminopimeloyl-D-alanyl-D-alanine => Undecaprenyl-diphospho-N-acetylmuramoyl-L-alanyl-D-glutamyl-meso-2,6-diaminopimeloyl-D-alanyl-D-alanine + UMP  (cytosol)
   Genes: WP_015944997.1

53. UDP-N-acetylglucosamine-N-acetylmuramyl-(pentapeptide)pyrophosphoryl-undecaprenol N-acetylglucosamine transferase, EC 2.4.1.227
   UDP-N-acetyl-D-glucosamine + Undecaprenyl-diphospho-N-acetylmuramoyl-L-alanyl-D-glutamyl-meso-2,6-diaminopimeloyl-D-alanyl-D-alanine => H+ + Undecaprenyl-diphospho-N-acetylmuramoyl-(N-acetylglucosamine)-L-ala-D-glu-meso-2,6-diaminopimeloyl-D-ala-D-ala + UDP  (cytosol)
   Genes: WP_015944449.1 or WP_015944994.1

54. PBP substrate translocator
   Undecaprenyl-diphospho-N-acetylmuramoyl-(N-acetylglucosamine)-L-ala-D-glu-meso-2,6-diaminopimeloyl-D-ala-D-ala [cytosol] <=> Undecaprenyl-diphospho-N-acetylmuramoyl-(N-acetylglucosamine)-L-ala-D-glu-meso-2,6-diaminopimeloyl-D-ala-D-ala [extracellular space]
   Genes: WP_005809742.1

55. Murein polymerizing transglycosylase 2 (three linked units)
   Two linked disacharide pentapeptide murein units (uncrosslinked, middle of chain) + Undecaprenyl-diphospho-N-acetylmuramoyl-(N-acetylglucosamine)-L-ala-D-glu-meso-2,6-diaminopimeloyl-D-ala-D-ala => H+ + Three linked disacharide pentapeptide murein units (uncrosslinked, middle of chain) + Undecaprenyl diphosphate  (extracellular space)
   Genes: WP_005808242.1

56. Murein crosslinking transpeptidase 1A:(A2pm->D-ala) (periplasm)
   Three linked disacharide pentapeptide murein units (uncrosslinked, middle of chain) => 2 D-Alanine + Three disacharide linked murein units (pentapeptide crosslinked tetrapeptide (A2pm->D-ala) tetrapeptide corsslinked tetrapeptide (A2pm->D-ala)) (middle of chain)  (extracellular space)
   Genes: WP_005808242.1

57. Murein D,D-carboxypeptidase (murein5px4px4p) (periplasm), EC 3.4.16.4
   H2O + Three disacharide linked murein units (pentapeptide crosslinked tetrapeptide (A2pm->D-ala) tetrapeptide corsslinked tetrapeptide (A2pm->D-ala)) (middle of chain) => D-Alanine + Three disacharide linked murein units (tetrapeptide crosslinked tetrapeptide (A2pm->D-ala) & tetrapeptide corsslinked tetrapeptide (A2pm->D-ala)) (middle of chain)  (extracellular space)
   Genes: WP_005811039.1 or WP_011459514.1

58. Undecaprenyl-diphosphatase (periplasm)
   H2O + Undecaprenyl diphosphate => H+ + Phosphate + Undecaprenyl phosphate  (extracellular space)
   Genes: WP_005808347.1

59. Murein polymerizing transglycosylase
   2 Undecaprenyl-diphospho-N-acetylmuramoyl-(N-acetylglucosamine)-L-ala-D-glu-meso-2,6-diaminopimeloyl-D-ala-D-ala => 2 H+ + Two linked disacharide pentapeptide murein units (uncrosslinked, middle of chain) + 2 Undecaprenyl diphosphate  (extracellular space)
   Genes: WP_005808242.1

60. Murein crosslinking transpeptidase 1A:(A2pm->D-ala) (periplasm)
   Two linked disacharide pentapeptide murein units (uncrosslinked, middle of chain) => D-Alanine + Two disacharide linked murein units, pentapeptide crosslinked tetrapeptide (A2pm->D-ala) (middle of chain)  (extracellular space)
   Genes: WP_005808242.1

61. Murein D,D-carboxypeptidase (murein5px4p) (periplasm), EC 3.4.16.4
   H2O + Two disacharide linked murein units, pentapeptide crosslinked tetrapeptide (A2pm->D-ala) (middle of chain) => D-Alanine + Two disacharide linked murein units, tetrapeptide corsslinked tetrapeptide (A2pm->D-ala) (middle of chain)  (extracellular space)
   Genes: WP_005811039.1 or WP_011459514.1

62. Murein crosslinking transpeptidase 1B:(A2pm->A2pm) (periplasm)
   Two linked disacharide pentapeptide murein units (uncrosslinked, middle of chain) => D-Alanyl-D-alanine + Two disacharide linked murein units, pentapeptide corsslinked tripeptide (A2pm->A2pm) (middle of chain)  (extracellular space)
   Genes: WP_005808242.1

63. Murein D,D-carboxypeptidase (murein5p5p) (periplasm), EC 3.4.16.4
   H2O + Two linked disacharide pentapeptide murein units (uncrosslinked, middle of chain) => D-Alanine + Two linked disacharide pentapeptide and tetrapeptide murein units (uncrosslinked, middle of chain)  (extracellular space)
   Genes: WP_005811039.1 or WP_011459514.1

64. Murein D,D-carboxypeptidase (murein5p4p) (periplasm), EC 3.4.16.4
   H2O + Two linked disacharide pentapeptide and tetrapeptide murein units (uncrosslinked, middle of chain) => D-Alanine + Two linked disacharide tetrapeptide murein units (uncrosslinked, middle of chain)  (extracellular space)
   Genes: WP_005811039.1 or WP_011459514.1

65. Ethanolamine ammonia-lyase, EC 4.3.1.7
   Ethanolamine => Acetaldehyde + Ammonium  (cytosol)
   Genes: WP_011462272.1 and WP_011462273.1

66. Fatty-acid-CoA ligase (decanoate transport via vectoral Co-A coupling)
   ATP [cytosol] + CoA [cytosol] + Decanoate (n-C10:0) [periplasm] + H+ [periplasm] => AMP [cytosol] + Decanoyl-CoA (n-C10:0CoA) [cytosol] + H+ [cytosol] + Diphosphate [cytosol]
   Genes: WP_015942683.1 or WP_015943328.1 or WP_041272145.1

67. Fatty-acid-CoA ligase (dodecanoate transport via vectoral Co-A coupling)
   ATP [cytosol] + CoA [cytosol] + Dodecanoate (n-C12:0) [periplasm] + H+ [periplasm] => AMP [cytosol] + Dodecanoyl-CoA (n-C12:0CoA) [cytosol] + H+ [cytosol] + Diphosphate [cytosol]
   Genes: WP_015942683.1 or WP_015943328.1 or WP_041272145.1

68. Fatty-acid-CoA ligase (tetradecanoate transport via vectoral Co-A coupling)
   ATP [cytosol] + CoA [cytosol] + H+ [periplasm] + Tetradecanoate (n-C14:0) [periplasm] => AMP [cytosol] + H+ [cytosol] + Diphosphate [cytosol] + Tetradecanoyl-CoA (n-C14:0CoA) [cytosol]
   Genes: WP_015942683.1 or WP_015943328.1 or WP_041272145.1

69. Fatty-acid-CoA ligase (tetradecenoate transport via vectoral Co-A coupling)
   ATP [cytosol] + CoA [cytosol] + H+ [periplasm] + Tetradecenoate (n-C14:1) [periplasm] => AMP [cytosol] + H+ [cytosol] + Diphosphate [cytosol] + Tetradecenoyl-CoA (n-C14:1CoA) [cytosol]
   Genes: WP_015942683.1 or WP_015943328.1 or WP_041272145.1

70. Fatty-acid-CoA ligase (hexadecanoate transport via vectoral Co-A coupling)
   ATP [cytosol] + CoA [cytosol] + H+ [periplasm] + Hexadecanoate (n-C16:0) [periplasm] => AMP [cytosol] + H+ [cytosol] + Palmitoyl-CoA (n-C16:0CoA) [cytosol] + Diphosphate [cytosol]
   Genes: WP_015942683.1 or WP_015943328.1 or WP_041272145.1

71. Fatty-acid-CoA ligase (hexadecenoate transport via vectoral Co-A coupling)
   ATP [cytosol] + CoA [cytosol] + H+ [periplasm] + Hexadecenoate (n-C16:1) [periplasm] => AMP [cytosol] + H+ [cytosol] + Hexadecenoyl-CoA (n-C16:1CoA) [cytosol] + Diphosphate [cytosol]
   Genes: WP_015942683.1 or WP_015943328.1 or WP_041272145.1

72. Fatty-acid-CoA ligase (octadecanoate transport via vectoral Co-A coupling)
   ATP [cytosol] + CoA [cytosol] + H+ [periplasm] + Octadecanoate (n-C18:0) [periplasm] => AMP [cytosol] + H+ [cytosol] + Diphosphate [cytosol] + Stearoyl-CoA (n-C18:0CoA) [cytosol]
   Genes: WP_015942683.1 or WP_015943328.1 or WP_041272145.1

73. Fatty-acid-CoA ligase (octadecenoate transport via vectoral Co-A coupling)
   ATP [cytosol] + CoA [cytosol] + H+ [periplasm] + Octadecenoate (n-C18:1) [periplasm] => AMP [cytosol] + H+ [cytosol] + Octadecenoyl-CoA (n-C18:1CoA) [cytosol] + Diphosphate [cytosol]
   Genes: WP_015942683.1 or WP_015943328.1 or WP_041272145.1

74. Fatty-acid-CoA ligase (hexanoate transport via vectoral Co-A coupling)
   ATP [cytosol] + CoA [cytosol] + H+ [periplasm] + Hexanoate (n-C6:0) [periplasm] => AMP [cytosol] + H+ [cytosol] + Hexanoyl-CoA (n-C6:0CoA) [cytosol] + Diphosphate [cytosol]
   Genes: WP_015942683.1 or WP_015943328.1 or WP_041272145.1

75. Fatty-acid-CoA ligase (octanoate transport via vectoral Co-A coupling)
   ATP [cytosol] + CoA [cytosol] + H+ [periplasm] + Octanoate (n-C8:0) [periplasm] => AMP [cytosol] + H+ [cytosol] + Octanoyl-CoA (n-C8:0CoA) [cytosol] + Diphosphate [cytosol]
   Genes: WP_015942683.1 or WP_015943328.1 or WP_041272145.1

76. Fatty-acid-CoA thioesterase (octanoate)
   H2O + Octanoyl-CoA (n-C8:0CoA) => CoA + H+ + Octanoate (n-C8:0)  (cytosol)

77. Glucosamine-1-phosphate N-acetyltransferase, EC 2.3.1.157
   Acetyl-CoA + D-Glucosamine 1-phosphate => N-Acetyl-D-glucosamine 1-phosphate + CoA + H+  (cytosol)
   Genes: WP_015942565.1

78. UDP-N-acetylglucosamine diphosphorylase, EC 2.7.7.23
   N-Acetyl-D-glucosamine 1-phosphate + H+ + UTP => Diphosphate + UDP-N-acetyl-D-glucosamine  (cytosol)
   Genes: WP_015942565.1

79. UDP-N-acetylglucosamine 1-carboxyvinyltransferase, EC 2.5.1.7
   Phosphoenolpyruvate + UDP-N-acetyl-D-glucosamine => Phosphate + UDP-N-acetyl-3-O-(1-carboxyvinyl)-D-glucosamine  (cytosol)
   Genes: WP_011462226.1 or WP_015944992.1

80. UDP-N-acetylenolpyruvoylglucosamine reductase, EC 1.3.1.98
   H+ + NADPH + UDP-N-acetyl-3-O-(1-carboxyvinyl)-D-glucosamine => NADP+ + UDP-N-acetylmuramate  (cytosol)
   Genes: WP_041272007.1

81. UDP-N-acetylmuramoyl-L-alanine synthetase, EC 6.3.2.8
   L-Alanine + ATP + UDP-N-acetylmuramate => ADP + H+ + Phosphate + UDP-N-acetylmuramoyl-L-alanine  (cytosol)
   Genes: WP_018214193.1

82. UDP-N-acetylmuramoyl-L-alanyl-D-glutamate synthetase, EC 6.3.2.9
   ATP + D-Glutamate + UDP-N-acetylmuramoyl-L-alanine => ADP + H+ + Phosphate + UDP-N-acetylmuramoyl-L-alanyl-D-glutamate  (cytosol)
   Genes: WP_015944996.1

83. UDP-N-acetylmuramoyl-L-alanyl-D-glutamyl-meso-2,6-diaminopimelate synthetase, EC 6.3.2.13
   Meso-2,6-Diaminoheptanedioate + ATP + UDP-N-acetylmuramoyl-L-alanyl-D-glutamate => ADP + H+ + Phosphate + UDP-N-acetylmuramoyl-L-alanyl-D-gamma-glutamyl-meso-2,6-diaminopimelate  (cytosol)
   Genes: WP_015944998.1

84. Alpha-D-glucose cytidylyltransferase, EC 2.7.7.33
   CTP + D-Glucose 1-phosphate + H+ <=> Diphosphate + CDP-glucose  (cytosol)
   Genes: WP_015945091.1

85. CDP glucose 4 6 dehydratase, EC 4.2.1.45
   CDP-glucose => H2O + CDP-4-dehydro-6-deoxy-D-glucose  (cytosol)

86. CDP 4 dehydro 6 deoxyglucose reductase
   H+ + NADH + CDP-4-dehydro-6-deoxy-D-glucose => H2O + NAD+ + CDP-4-dehydro-3-6-dideoxy-D-glucose  (cytosol)

87. CDP abequose synthase
   H+ + NADH + CDP-4-dehydro-3-6-dideoxy-D-glucose => NAD+ + CDP-abequose  (cytosol)

88. Abequosyl transferase
   CDP-abequose + Undecaprenyl diphosphate galactose-rhamnose-mannose => CDP + H+ + Undecaprenyl diphosphate galactose-rhamnose-mannose-abequose  (cytosol)

89. O-antigen Acetyl-Transferase
   Acetyl-CoA + Undecaprenyl diphosphate galactose-rhamnose-mannose-abequose => CoA + Undecaprenyl diphosphate galactose-rhamnose-mannose-abequose-acetyl  (cytosol)

90. Glucose-1-phosphate thymidylyltransferase, EC 2.7.7.24
   DTTP + D-Glucose 1-phosphate + H+ => DTDPglucose + Diphosphate  (cytosol)
   Genes: WP_015945091.1 or WP_015945242.1 or WP_015945247.1

91. DTDPglucose 4,6-dehydratase, EC 4.2.1.46
   DTDPglucose => DTDP-4-dehydro-6-deoxy-D-glucose + H2O  (cytosol)
   Genes: WP_005808328.1 or WP_015945241.1 or WP_015945244.1 or WP_049769586.1

92. DTDP-4-dehydrorhamnose 3,5-epimerase, EC 5.1.3.13
   DTDP-4-dehydro-6-deoxy-D-glucose => DTDP-4-dehydro-6-deoxy-L-mannose  (cytosol)
   Genes: WP_015945246.1

93. DTDP-4-dehydrorhamnose reductase, EC 1.1.1.133
   DTDP-4-dehydro-6-deoxy-L-mannose + H+ + NADPH => DTDP-L-rhamnose + NADP+  (cytosol)
   Genes: WP_015945243.1

94. Rhamnosyl transferase
   DTDP-L-rhamnose + Undecaprenyl diphosphate galactose => DTDP + H+ + Undecaprenyl diphosphate galactose-rhamnose  (cytosol)

95. Mannosyl transferase
   GDP-D-mannose + Undecaprenyl diphosphate galactose-rhamnose => GDP + H+ + Undecaprenyl diphosphate galactose-rhamnose-mannose  (cytosol)

96. UTP-glucose-1-phosphate uridylyltransferase (irreversible), EC 2.7.7.9
   D-Glucose 1-phosphate + H+ + UTP => Diphosphate + UDPglucose  (cytosol)
   Genes: WP_005817120.1

97. UDPglucose 6-dehydrogenase, EC 1.1.1.22
   H2O + 2 NAD+ + UDPglucose => 3 H+ + 2 NADH + UDP-D-glucuronate  (cytosol)
   Genes: WP_011461043.1 or WP_015944686.1

98. Glutamine-fructose-6-phosphate transaminase, EC 2.6.1.16
   D-Fructose 6-phosphate + L-Glutamine => D-Glucosamine 6-phosphate + L-Glutamate  (cytosol)
   Genes: WP_015943056.1

99. Phosphoglucosamine mutase, EC 5.4.2.10
   D-Glucosamine 1-phosphate <=> D-Glucosamine 6-phosphate  (cytosol)
   Genes: WP_005808422.1

100. Glutamate racemase, EC 5.1.1.3
   D-Glutamate <=> L-Glutamate  (cytosol)
   Genes: WP_005816946.1

101. Murein D,D-carboxypeptidase (murein5p3p) (periplasm), EC 3.4.16.4
   H2O + Two linked disacharide pentapeptide and tripeptide murein units (uncrosslinked, middle of chain) => D-Alanine + Two linked disacharide tetrapeptide and tripeptide murein units (uncrosslinked, middle of chain)  (extracellular space)
   Genes: WP_005811039.1 or WP_011459514.1

102. Undecaprenyl-diphosphatase
   H2O + Undecaprenyl diphosphate => H+ + Phosphate + Undecaprenyl phosphate  (cytosol)
   Genes: WP_005808347.1

103. Undecaprenol-phosphate galactosephosphotransferase
   2 H+ + Undecaprenyl phosphate + UDPgalactose => UMP + Undecaprenyl diphosphate galactose  (cytosol)

Subsystem: Cell Envelope Biosynthesis